One subsystem of blankName (saracardoso/Metabolic_Models), a genome-scale metabolic model of Homo sapiens: 8 reactions and 40 genes.

1. MAR07598, EC 3.1.3.4
   2-acyl-1-alkyl-sn-glycero-3-phosphate + H2O → 1-alkyl-2-acylglycerol + Pi  (cytosol)
   Genes: PLPP1 or LPIN2 or PLPPR2 or PLPPR4 or PLPPR3 or LPIN3 or LPIN1 or PLPP2 or PLPP5 or PLPP3 or PLPP4

2. MAR07600, EC 2.7.8.2
   1-alkyl-2-acylglycerol + CDP-choline → 1-radyl-2-acyl-sn-glycero-3-phosphocholine + CMP + H+  (cytosol)
   Genes: CHPT1 or CEPT1

3. MAR07615, EC 3.1.1.4
   1-radyl-2-acyl-sn-glycero-3-phosphocholine + H2O → 1-organyl-2-lyso-sn-glycero-3-phosphocholine + H+ + fatty acid pool  (cytosol)
   Genes: PLA2G10 or PLA2G3 or PLA2G4C or PLA2G4A or PLA2G2D or PLA2G12A or PLA2G5 or PLA2G12B or PLA2G2F or PLA2G4D or PLB1 or PLA2G4F or JMJD7-PLA2G4B or PLA2G1B or PLAAT3 or PLA2G6 or PLA2G2C or PLA2G4E or PLA2G2A or PLA2G2E or PLA2G4B

4. MAR07614, EC 2.3.1.23
   1-organyl-2-lyso-sn-glycero-3-phosphocholine + acyl-CoA pool → 1-radyl-2-acyl-sn-glycero-3-phosphocholine + CoA  (cytosol)
   Genes: LPCAT2 or LPCAT3 or LPCAT1 or LPCAT4 Closed in the default model.

5. MAR07610, EC 2.7.8.2
   1-alkyl-2-acetyl-sn-glycerol + CDP-choline ⇌ 2-acetyl-1-alkyl-sn-glycero-3-phosphocholine + CMP + H+  (cytosol)
   Genes: CHPT1 or CEPT1

6. fatty acyl-CoA reduction
   2 H+ + 2 NADPH + acyl-CoA pool → CoA + 2 NADP+ + Hydroxy Alkyl Chain  (peroxisome)
   Genes: FAR2 or FAR1

7. MAR07602, EC 2.3.1.23
   1-(1-alkenyl)-sn-glycero-3-phosphoethanolamine + acyl-CoA pool → CoA + O-1-alk-1-enyl-2-acyl-sn-glycero-3-phosphoethanolamine  (cytosol)
   Genes: LPCAT2 or LPCAT3 or LPCAT1 or LPCAT4 Closed in the default model.

8. MAR07603, EC 3.1.1.4
   H2O + O-1-alk-1-enyl-2-acyl-sn-glycero-3-phosphoethanolamine → 1-(1-alkenyl)-sn-glycero-3-phosphoethanolamine + H+ + fatty acid pool  (cytosol)
   Genes: PLA2G10 or PLA2G3 or PLA2G4C or PLA2G4A or PLA2G2D or PLA2G12A or PLA2G5 or PLA2G12B or PLA2G2F or PLA2G4D or PLB1 or PLA2G4F or JMJD7-PLA2G4B or PLA2G1B or PLAAT3 or PLA2G6 or PLA2G2C or PLA2G4E or PLA2G2A or PLA2G2E or PLA2G4B Closed in the default model.

Genes: PLPP1, LPIN2, PLPPR2, PLPPR4, PLPPR3, LPIN3, LPIN1, PLPP2, PLPP5, PLPP3, PLPP4, CHPT1, CEPT1, LPCAT2, LPCAT3, LPCAT1, LPCAT4, PLA2G10, PLA2G3, PLA2G4C, PLA2G4A, PLA2G2D, PLA2G12A, PLA2G5, PLA2G12B, PLA2G2F, PLA2G4D, PLB1, PLA2G4F, JMJD7-PLA2G4B, PLA2G1B, PLAAT3, PLA2G6, PLA2G2C, PLA2G4E, PLA2G2A, PLA2G2E, PLA2G4B, FAR2, FAR1

Subsystem: Ether lipid metabolism